One subsystem of Lactobacillus paracasei strain KL1 (Tjmoutinho/Lactobacillus), a genome-scale metabolic model of Lacticaseibacillus paracasei: 14 reactions and 3 genes.
The model file names no subsystems; reactions are grouped by the subsystem or pathway that their identifiers have in BiGG, VMH, KEGG or MetaCyc, so a group may be only a fragment of its pathway.

- ATP + L-Glutamate + tRNA-Glu => PPi + AMP + H+ + L-Glutamyl-tRNA-Glu in the cytosol. L-Glutamate:tRNA(Glu) ligase (AMP-forming) (EC 6.1.1.17, 6.1.1.24), encoded by 1597_._28_._peg_._28.
- O2 + 2 H+ + CoproporphyrinogenIII <=> 2 H2O + 2 CO2 + ProtoporphyrinogenIX in the cytosol. Coproporphyrinogen:oxygen oxidoreductase(decarboxylating) (EC 1.3.3.3), encoded by 1597_._28_._peg_._865.
- Protoporphyrin + Fe2+ <=> Heme + 2 H+ in the cytosol. protoheme ferro-lyase (protoporphyrin-forming) (EC 4.99.1.1), encoded by 1597_._28_._peg_._446.
- 4 CO2 + CoproporphyrinogenIII => 4 H+ + UroporphyrinogenIII in the cytosol. Uroporphyrinogen-III carboxy-lyase (EC 4.1.1.37), no gene assigned.
- 2 S-Adenosyl-L-methionine + UroporphyrinogenIII => 2 S-Adenosyl-homocysteine + H+ + Precorrin 2 in the cytosol. S-Adenosyl-L-methionine:uroporphyrin-III C-methyltransferase (EC 2.1.1.107), no gene assigned.
- NAD + Precorrin 2 => NADH + 2 H+ + Sirohydrochlorin in the cytosol. S-Adenosyl-L-methionine:uroporphyrin-III C-methyltransferase (EC 1.3.1.76), no gene assigned.
- Sirohydrochlorin + Fe2+ => 2 H+ + Siroheme in the cytosol. S-Adenosyl-L-methionine:uroporphyrin-III C-methyltransferase (EC 4.99.1.4), no gene assigned.
- ATP + H+ + Cobinamide => Triphosphate + Adenosyl cobinamide in the cytosol. ATP:cobinamide Cobeta-adenosyltransferase (EC 2.5.1.17), no gene assigned.
- GTP + Adenosyl cobinamide => GDP + H+ + Adenosyl cobinamide phosphate in the cytosol. rxn04413 (EC 2.7.1.156), no gene assigned.
- GTP + Adenosyl cobinamide phosphate => PPi + H+ + Adenosylcobinamide-GDP in the cytosol. Adenosyl cobinamide phosphate guanyltransferase (EC 2.7.7.62), no gene assigned.
- alpha-Ribazole + Adenosylcobinamide-GDP => H+ + GMP + Calomide in the cytosol. Adenosylcobalamin 5'-phosphate synthase (EC 2.7.8.26), no gene assigned.
- 6 H2O + 2 Protoporphyrin => 3 O2 + 2 ProtoporphyrinogenIX in the cytosol. Protoporphyrinogen-IX:oxygen oxidoreductase (EC 1.3.3.4), no gene assigned.
- Nicotinate ribonucleotide + Dimethylbenzimidazole => H+ + Niacin + alpha-Ribazole 5'-phosphate in the cytosol. Nicotinate-nucleotide:dimethylbenzimidazole phospho-D-ribosyltransferase (EC 2.4.2.21), no gene assigned.
- H2O + alpha-Ribazole 5'-phosphate => Phosphate + alpha-Ribazole in the cytosol. alpha-ribazole 5-phosphate phosphatase (EC 3.1.3.73), no gene assigned.

Genes: 1597_._28_._peg_._28, 1597_._28_._peg_._865, 1597_._28_._peg_._446

Subsystem: Porphyrin and chlorophyll metabolism